Cardiolipin Biosynthesis CL(14:0/19:0/22:0/23:0) (SMP0201516, PW203209)

Organism: Homo sapiens
Category: Metabolic

Summary:
Cardiolipin (CL) is an important component of the inner mitochondrial membrane where it constitutes about 20% of the total lipid composition. It is essential for the optimal function of numerous enzymes that are involved in mitochondrial energy metabolism (Wikipedia). Cardiolipin biosynthesis occurs mainly in the mitochondria, but there also exists an alternative synthesis route for CDP-diacylglycerol that takes place in the endoplasmic reticulum. This second route may supplement this pathway. All membrane-localized enzymes are coloured dark green in the image. First, dihydroxyacetone phosphate (or glycerone phosphate) from glycolysis is used by the cytosolic enzyme glycerol-3-phosphate dehydrogenase [NAD(+)] to synthesize sn-glycerol 3-phosphate. Second, the mitochondrial outer membrane enzyme glycerol-3-phosphate acyltransferase esterifies an acyl-group to the sn-1 position of sn-glycerol 3-phosphate to form 1-acyl-sn-glycerol 3-phosphate (lysophosphatidic acid or LPA). Third, the enzyme 1-acyl-sn-glycerol-3-phosphate acyltransferase converts LPA into phosphatidic acid (PA or 1,2-diacyl-sn-glycerol 3-phosphate) by esterifying an acyl-group to the sn-2 position of the glycerol backbone. PA is then transferred to the inner mitochondrial membrane to continue cardiolipin synthesis. Fourth, magnesium-dependent phosphatidate cytidylyltransferase catalyzes the conversion of PA into CDP-diacylglycerol. Fifth, CDP-diacylglycerol--glycerol-3-phosphate 3-phosphatidyltransferase synthesizes phosphatidylglycerophosphate (PGP). Sixth, phosphatidylglycerophosphatase and protein-tyrosine phosphatase dephosphorylates PGP to form phosphatidylglycerol (PG). Last, cardiolipin synthase catalyzes the synthesis of cardiolipin by transferring a phosphatidyl group from a second CDP-diacylglycerol to PG. It requires a divalent metal cation cofactor.

References:
PMID 16678169, PMID 21173190, PMID 22409430, PMID 18238778, PMID 24549054, PMID 7772607, PMID 14702039, PMID 17974005